Cardiolipin Biosynthesis CL(14:0/16:0/24:0/24:0) (SMP0199976, PW201669)

Organism: Homo sapiens
Category: Metabolite Pathway / Metabolic

Summary
Cardiolipin (CL) is an important component of the inner mitochondrial membrane where it constitutes about 20% of the total lipid composition. It is essential for the optimal function of numerous enzymes that are involved in mitochondrial energy metabolism (Wikipedia). Cardiolipin biosynthesis occurs mainly in the mitochondria, but there also exists an alternative synthesis route for CDP-diacylglycerol that takes place in the endoplasmic reticulum. This second route may supplement this pathway. All membrane-localized enzymes are coloured dark green in the image. First, dihydroxyacetone phosphate (or glycerone phosphate) from glycolysis is used by the cytosolic enzyme glycerol-3-phosphate dehydrogenase [NAD(+)] to synthesize sn-glycerol 3-phosphate. Second, the mitochondrial outer membrane enzyme glycerol-3-phosphate acyltransferase esterifies an acyl-group to the sn-1 position of sn-glycerol 3-phosphate to form 1-acyl-sn-glycerol 3-phosphate (lysophosphatidic acid or LPA). Third, the enzyme 1-acyl-sn-glycerol-3-phosphate acyltransferase converts LPA into phosphatidic acid (PA or 1,2-diacyl-sn-glycerol 3-phosphate) by esterifying an acyl-group to the sn-2 position of the glycerol backbone. PA is then transferred to the inner mitochondrial membrane to continue cardiolipin synthesis. Fourth, magnesium-dependent phosphatidate cytidylyltransferase catalyzes the conversion of PA into CDP-diacylglycerol. Fifth, CDP-diacylglycerol--glycerol-3-phosphate 3-phosphatidyltransferase synthesizes phosphatidylglycerophosphate (PGP). Sixth, phosphatidylglycerophosphatase and protein-tyrosine phosphatase dephosphorylates PGP to form phosphatidylglycerol (PG). Last, cardiolipin synthase catalyzes the synthesis of cardiolipin by transferring a phosphatidyl group from a second CDP-diacylglycerol to PG. It requires a divalent metal cation cofactor.

Proteins
Glycerol-3-phosphate dehydrogenase [NAD(+)], cytoplasmic (GPD1, P21695); 1-Acyl-sn-glycerol-3-phosphate acyltransferase epsilon (AGPAT5, Q9NUQ2); Phosphatidate cytidylyltransferase 2 (CDS2, O95674); CDP-diacylglycerol--glycerol-3-phosphate 3-phosphatidyltransferase, mitochondrial (PGS1, Q32NB8); Phosphatidylglycerophosphatase and protein-tyrosine phosphatase 1 (PTPMT1, Q8WUK0); Cardiolipin synthase (CRLS1, Q9UJA2); Glycerol-3-phosphate acyltransferase

Genes in the diagram
GPAM

Metabolites
CDP-DG(14:0/16:0); CDP-DG(24:0/24:0); Coenzyme A; Cytidine monophosphate; Cytidine triphosphate; Dihydroxyacetone phosphate; Glycerol 3-phosphate; Hydrogen Ion; LysoPA(14:0/0:0); NAD; NADH; PA(14:0/16:0); PG(16:0/16:0); PGP(14:0/16:0); Phosphate; Pyrophosphate; Tetradecanoyl-CoA ; Water

Reactions among these elements
1. Dihydroxyacetone phosphate + NADH => Glycerol 3-phosphate + NAD; catalysed by Glycerol-3-phosphate dehydrogenase [NAD(+)], cytoplasmic (GPD1)
2. CDP-DG(14:0/16:0) + Glycerol 3-phosphate => PGP(14:0/16:0) + Cytidine monophosphate; catalysed by CDP-diacylglycerol--glycerol-3-phosphate 3-phosphatidyltransferase, mitochondrial
3. Tetradecanoyl-CoA  + Glycerol 3-phosphate => Coenzyme A + LysoPA(14:0/0:0); catalysed by Glycerol-3-phosphate acyltransferase (GPAM), glycerol-3-phosphate acyltransferase

References
PMID 16678169, PMID 21173190, PMID 22409430, PMID 18238778, PMID 16460752, PMID 24549054, PMID 7772607, PMID 14702039, PMID 17974005